One subsystem of Path2Models BMID000000141235, a genome-scale metabolic model of Trichodesmium erythraeum (strain IMS101): 29 reactions and 43 genes.
The model assigns no subsystems; reactions are grouped by the KEGG pathway of their KEGG reaction, so a group may be only a fragment of its pathway. Arrows are two-way because the pipeline did not curate directions.

- L-ornithinium(1+) + guanidinoacetic acid zwitterion ⇌ glycine + L-argininium(1+) in the intracellular. L-Arginine:glycine amidinotransferase (EC 2.1.4.1), encoded by Tery_3130 or MetaCyc_GJDR_3159_MONOMER.
- glycine + acetaldehyde ⇌ L-allothreonine zwitterion in the intracellular. L-Allothreonine acetaldehyde-lyase (EC 4.1.2.48, 4.1.2.49, 4.1.2.5), encoded by Tery_1646.
- (6R)-5,10-methylenetetrahydrofolate + H2O + glycine ⇌ L-serine + (6S)-5,6,7,8-tetrahydrofolate in the intracellular. 5,10-Methylenetetrahydrofolate:glycine hydroxymethyltransferase (EC 2.1.2.1), encoded by Tery_2660 or Tery_2041 or MetaCyc_GJDR_2683_MONOMER.
- H2O + D-glyceraldehyde 3-phosphate + L-tryptophan zwitterion ⇌ L-serine + (1S,2R)-1-C-(indol-3-yl)glycerol 3-phosphate(2-) in the intracellular. L-serine hydro-lyase [adding 1-C-(indol-3-yl)glycerol 3-phosphate; L-tryptophan and glyceraldehyde-3-phosphate-forming] (EC 4.2.1.20), encoded by Tery_0581 or Tery_4493 or MetaCyc_GJDR_587_MONOMER or MetaCyc_GJDR_4539_MONOMER.
- L-serine + glyoxylate ⇌ glycine + 3-hydroxypyruvate in the intracellular. L-Serine:glyoxylate aminotransferase (EC 2.6.1.45), encoded by Tery_2660 or MetaCyc_GJDR_3197_MONOMER.
- glycine + acetaldehyde ⇌ L-threonine zwitterion in the intracellular. L-threonine acetaldehyde-lyase (glycine-forming) (EC 4.1.2.48, 4.1.2.5), encoded by Tery_1646 or MetaCyc_GJDR_1657_MONOMER.
- O-phosphonato-L-homoserine(2-) + H2O ⇌ L-threonine zwitterion + phosphate in the intracellular. O-phospho-L-homoserine phosphate-lyase (adding water;L-threonine-forming) (EC 4.2.3.1, 4.2.99.2), encoded by Tery_0140 or Tery_4348 or MetaCyc_GJDR_140_MONOMER or MetaCyc_GJDR_4393_MONOMER.
- 2 H(+) + NADH(2-) + L-2-amino-3-oxobutanoate ⇌ L-threonine zwitterion + NAD(+) in the intracellular. L-threonine:NAD+ oxidoreductase (EC 1.1.1.103), no gene assigned.
- H(+) + NADH(2-) + 3-phospho-hydroxypyruvate ⇌ 3-phospho-D-glycerate + NAD(+) in the intracellular. 3-Phospho-D-glycerate:NAD+ 2-oxidoreductase (EC 1.1.1.95), encoded by Tery_4196 or MetaCyc_GJDR_4241_MONOMER.
- 3-phospho-D-glycerate ⇌ 2-phospho-D-glycerate in the intracellular. 2-Phospho-D-glycerate 2,3-phosphomutase (EC 5.4.2.1, 5.4.2.4), encoded by Tery_1011 or Tery_2181 or MetaCyc_GJDR_2147_MONOMER or MetaCyc_GJDR_2202_MONOMER or MetaCyc_GJDR_1018_MONOMER.
- H(+) + 3-phospho-D-glycerate + ADP ⇌ D-glycerate + ATP in the intracellular. ATP:(R)-glycerate 3-phosphotransferase (EC 2.7.1.31), encoded by Tery_3799 or MetaCyc_GJDR_3838_MONOMER.
- H(+) + NADH(2-) + L-aspartate 4-semialdehyde ⇌ L-homoserine zwitterion + NAD(+) in the intracellular. L-Homoserine:NAD+ oxidoreductase (EC 1.1.1.3), encoded by Tery_4567.
- H(+) + O-phosphonato-L-homoserine(2-) + ADP ⇌ ATP + L-homoserine zwitterion in the intracellular. ATP:L-homoserine O-phosphotransferase (EC 2.7.1.39), encoded by Tery_1018 or MetaCyc_GJDR_1025_MONOMER.
- H(+) + L-aspartate 4-semialdehyde + NADPH ⇌ L-homoserine zwitterion + NADP(+) in the intracellular. L-homoserine:NADP+ oxidoreductase (EC 1.1.1.3), encoded by Tery_4567 or MetaCyc_GJDR_4614_MONOMER.
- H(+) + 4-phosphonato-L-aspartic acid(2-) + NADPH ⇌ L-aspartate 4-semialdehyde + NADP(+) + phosphate in the intracellular. L-Aspartate-4-semialdehyde:NADP+ oxidoreductase (phosphorylating) (EC 1.2.1.11), encoded by Tery_0587 or MetaCyc_GJDR_593_MONOMER.
- H(+) + NADH(2-) + lipoylprotein ⇌ dihydrolipoylprotein + NAD(+) in the intracellular. dihydrolipoylprotein:NAD+ oxidoreductase (EC 1.8.1.4), encoded by Tery_3171.
- NH4(+) + dihydrolipoylprotein + (6R)-5,10-methylenetetrahydrofolate ⇌ (6S)-5,6,7,8-tetrahydrofolate + S(8)-aminomethyldihydrolipoylprotein in the intracellular. S-aminomethyldihydrolipoylprotein:(6S)-tetrahydrofolate aminomethyltransferase (ammonia-forming) (EC 2.1.2.10), encoded by Tery_2041 or Tery_2660.
- CO(2) + S(8)-aminomethyldihydrolipoylprotein ⇌ glycine + lipoylprotein in the intracellular. glycine:lipoylprotein oxidoreductase (decarboxylating and acceptor-aminomethylating) (EC 1.4.4.2), encoded by Tery_5031.
- H2O + glycine + dioxygen ⇌ NH4(+) + hydrogen peroxide + glyoxylate in the intracellular. glycine:oxygen oxidoreductase (deaminating) (EC 1.4.3.19, 1.4.3.3), encoded by MetaCyc_GJDR_288_MONOMER.
- NH4(+) + hydrogen peroxide + methylglyoxal ⇌ ammonioacetone + H2O + dioxygen in the intracellular. aminoacetone:oxygen oxidoreductase(deaminating) (EC 1.4.3.21, 1.4.3.4), encoded by Tery_1366 or Tery_1383 or MetaCyc_GJDR_1391_MONOMER.
- H2O + sarcosine + dioxygen ⇌ hydrogen peroxide + glycine + formaldehyde in the intracellular. sarcosine:oxygen oxidoreductase (demethylating) (EC 1.5.3.1), no gene assigned.
- H2O + L-cystathionine dizwitterion ⇌ NH4(+) + 2-oxobutanoate + L-cysteine zwitterion in the intracellular. L-cystathionine cysteine-lyase (deaminating; 2-oxobutanoate-forming) (EC 4.4.1.1), encoded by MetaCyc_GJDR_4789_MONOMER.
- NH4(+) + 2-oxobutanoate ⇌ L-threonine zwitterion in the intracellular. L-threonine ammonia-lyase (2-oxobutanoate-forming) (EC 4.3.1.19), no gene assigned.
- H2O + O-phospho-L-serine ⇌ L-serine + phosphate in the intracellular. O-phospho-L-serine phosphohydrolase (EC 3.1.3.2, 3.1.3.26, 3.1.3.3, 3.1.3.8), no gene assigned.
- H2O + L-cystathionine dizwitterion ⇌ homocysteine zwitterion + L-serine in the intracellular. L-serine hydro-lyase (adding homocysteine; L-cystathionine-forming) (EC 4.2.1.22), encoded by MetaCyc_GJDR_4789_MONOMER.
- homocysteine zwitterion + betaine ⇌ N,N-dimethylglycine zwitterion + L-methionine zwitterion in the intracellular. Trimethylaminoacetate:L-homosysteine S-methyltransferase (EC 2.1.1.5), encoded by Tery_0847 or Tery_1073 or Tery_2492.
- ATP + L-aspartate(1-) ⇌ 4-phosphonato-L-aspartic acid(2-) + ADP in the intracellular. ATP:L-aspartate 4-phosphotransferase (EC 2.7.2.4), encoded by Tery_0087 or MetaCyc_GJDR_87_MONOMER.
- 2-oxoglutarate + O-phospho-L-serine ⇌ 3-phospho-hydroxypyruvate + L-glutamate in the intracellular. 3-Phosphoserine:2-oxoglutarate aminotransferase (EC 2.6.1.52), no gene assigned.
- H2O + creatine zwitterion ⇌ urea + sarcosine in the intracellular. Creatine amidinohydrolase (EC 3.5.3.3), no gene assigned.

Genes: Tery_1011, Tery_2181, MetaCyc_GJDR_2147_MONOMER, MetaCyc_GJDR_2202_MONOMER, MetaCyc_GJDR_1018_MONOMER, Tery_3799, MetaCyc_GJDR_3838_MONOMER, Tery_4196, MetaCyc_GJDR_4241_MONOMER, Tery_1646, Tery_3130, MetaCyc_GJDR_3159_MONOMER, Tery_0087, MetaCyc_GJDR_87_MONOMER, Tery_2660, Tery_2041, MetaCyc_GJDR_2683_MONOMER, MetaCyc_GJDR_1657_MONOMER, Tery_0140, Tery_4348, MetaCyc_GJDR_140_MONOMER, MetaCyc_GJDR_4393_MONOMER, Tery_0587, MetaCyc_GJDR_593_MONOMER, Tery_1018, MetaCyc_GJDR_1025_MONOMER, Tery_5031, Tery_4567, MetaCyc_GJDR_4614_MONOMER, Tery_1366, Tery_1383, MetaCyc_GJDR_1391_MONOMER, Tery_3171, Tery_0581, Tery_4493, MetaCyc_GJDR_587_MONOMER, MetaCyc_GJDR_4539_MONOMER, Tery_0847, Tery_1073, Tery_2492, MetaCyc_GJDR_3197_MONOMER, MetaCyc_GJDR_4789_MONOMER, MetaCyc_GJDR_288_MONOMER

Subsystem: Glycine, serine and threonine metabolism